2702.149 (emmamglass/Gardnerella_Pangenome): Nicotinate and nicotinamide metabolism
Organism: Gardnerella vaginalis
12 reactions and 13 genes.
The model file names no subsystems; reactions are grouped by the subsystem or pathway that their identifiers have in BiGG, VMH, KEGG or MetaCyc, so a group may be only a fragment of its pathway.
Identifiers like gvg:HMPREF0421_20594 are KEGG genes, often of other species, which seem to stand in for this genome's matching genes.

1. Rxnbwi-19.X (rxn38696_c), EC 2.7.1.23
   ATP + NAD <-> NADP + ADP + H+  (cytosol)
   Genes: gvg:HMPREF0421_20594

2. NAD diphosphatase (rxn38181_c), EC 3.6.1.22, 3.6.1.9
   H2O + NAD -> AMP + 2 H+ + Nicotinamide ribonucleotide  (cytosol)
   Genes: poc:NCTC13071_01717

3. Atp:Nicotinamide-Nucleotide Adenylyltransferase, Nucleus (rxn35311_c), EC 2.7.7.1, 2.7.7.18
   Nicotinamide ribonucleotide + ATP <-> NAD + PPi  (cytosol)
   Genes: mul:MUL_3692 or gvh:HMPREF9231_0707

4. Nicotinamide ribonucleotide phosphohydrolase (rxn30860_c), EC 3.1.3.5
   H2O + Nicotinamide ribonucleotide <-> N-Ribosylnicotinamide + Phosphate  (cytosol)
   Genes: bih:BIP78_1623

5. N-ribosylnicotinamide ribohydrolase (rxn15165_c), EC 3.2.2.-, 3.2.2.1
   H2O + N-Ribosylnicotinamide -> H+ + Nicotinamide + beta-D-Ribofuranose  (cytosol)
   Genes: gvh:HMPREF9231_0670 or gvh:HMPREF9231_1032 or gvg:HMPREF0421_21146

6. Nicotinamidase (rxn38280_c), EC 3.5.1.19, 3.5.1.4
   Nicotinamide + H2O <-> NH3 + Niacin  (cytosol)
   Genes: tep:TepRe1_1603

7. Nicotinate Phosphoribosyltransferase (rxn31946_c), EC 2.4.2.11
   PPi + Nicotinate ribonucleotide <-> Niacin + PRPP  (cytosol)
   Genes: aaxa:NCTC10138_01451 or gvh:HMPREF9231_0401

8. Nicotinamide-D-ribonucleotide amidohydrolase (rxn01669_c), EC 3.5.1.42
   H2O + Nicotinamide ribonucleotide <-> NH3 + Nicotinate ribonucleotide  (cytosol)
   Genes: gvg:HMPREF0421_20869

9. Atp:Nicotinamide-Nucleotide Adenylyltransferase, Nucleus (rxn35310_c), EC 2.7.7.1, 2.7.7.18
   Nicotinate ribonucleotide + ATP -> Deamido-NAD + PPi  (cytosol)
   Genes: mul:MUL_3692 or gvh:HMPREF9231_0707

10. Nad(+) Synthase (Glutamine-Hydrolysing) (rxn33083_c), EC 6.3.5.1
   H2O + ATP + L-Glutamine + Deamido-NAD -> NAD + PPi + AMP + L-Glutamate + 2 H+  (cytosol)
   Genes: gvg:HMPREF0421_20632

11. Deamino-NAD+ nucleotidohydrolase (rxn02154_c), EC 3.6.1.22, 3.6.1.9
   H2O + Deamido-NAD <-> AMP + 2 H+ + Nicotinate ribonucleotide  (cytosol)
   Genes: poc:NCTC13071_01717

12. Nicotinate D-ribonucleotide phosphohydrolase (rxn02400_c), EC 3.1.3.5
   H2O + Nicotinate ribonucleotide -> Nicotinate D-ribonucleoside + Phosphate  (cytosol)
   Genes: bih:BIP78_1623